AGORA2 Enterococcus faecalis OG1X: Inositol phosphate metabolism
Organism: Enterococcus faecalis OG1X
11 reactions and 13 genes.

1. ATP:1D-Myo-Inositol-1, 3, 4, 6-Tetrakisphosphate 5-Phosphotransferase, EC 2.7.1.140
   ATP + myo-inositol 1,3,4,6-tetrakisphosphate(8-) -> ADP + H+ + myo-inositol 1,3,4,5,6-pentakisphosphate(10-)  (cytosol)
   Genes: OG1X_RS14370 or OG1X_RS09995 or WP_002414295.1

2. Myo-Inositol 1-Phosphatase, EC 3.1.3.25
   H2O + 1D-myo-inositol 1-phosphate(2-) -> myo-inositol + phosphate  (cytosol)
   Genes: OG1X_RS06235

3. inositol 2 dehydrogenase, EC 1.1.1.18
   myo-inositol + NAD+ -> 2-Inosose + H+ + NADH  (cytosol)
   Genes: OG1X_RS09190 or (WP_002364407.1 or WP_002413630.1)

4. 2-Inosose dehydratase, EC 4.2.1.44
   2-Inosose -> D-2,3-Diketo 4-deoxy-epi-inositol + H2O  (cytosol)
   Genes: OG1X_RS09195

5. D-2,3-Diketo 4-deoxy-epi-inositol dehydratase, EC 3.7.1
   D-2,3-Diketo 4-deoxy-epi-inositol + H2O -> 2-deoxy-5-keto-D-gluconic acid + H+  (cytosol)
   Genes: OG1X_RS09170

6. 5-deoxy-glucuronate isomerase (EC 5.3.1.-), EC 5.3.1.30
   5-Deoxy glucuronic acid <-> 2-deoxy-5-keto-D-gluconic acid  (cytosol)
   Genes: WP_002378524.1 or OG1X_RS09175

7. 2-Deoxy-5-Keto-D-gluconate kinase, EC 2.7.1.92
   ATP + 2-deoxy-5-keto-D-gluconic acid -> ADP + 6-phosphonato-5-dehydro-2-deoxy-D-gluconate(3-) + H+  (cytosol)
   Genes: (OG1X_RS09175 or WP_002378524.1) and OG1X_RS09165

8. D-2,3-Dikety 4-deoxy-epi-inisitol dehydratase, EC 3.7.1.22
   D-2,3-Diketo 4-deoxy-epi-inositol + H2O -> 5-Deoxy glucuronic acid + H+  (cytosol)
   Genes: OG1X_RS09170

9. Myo-Inositol 3-Phosphatase, EC 3.1.3.25
   H2O + 1D-myo-inositol 3-phosphate(2-) -> myo-inositol + phosphate  (cytosol)
   Genes: OG1X_RS06235

10. Myo-Inositol 4-Phosphatase, EC 3.1.3.25
   H2O + 1D-myo-inositol 4-phosphate(2-) -> myo-inositol + phosphate  (cytosol)
   Genes: OG1X_RS06235

11. ATP:1-phosphatidyl-1D-myo-inositol-4-phosphate 5-phosphotransferase
   ATP + 1-phosphatidyl-1D-myo-inositol 4-phosphate(3-) <-> ADP + H+ + phosphatidylinositol 4,5-bisphosphate  (cytosol)
   Genes: WP_002357579.1

Genes: OG1X_RS09195, WP_002378524.1, OG1X_RS09175, OG1X_RS09165, OG1X_RS09170, OG1X_RS14370, OG1X_RS09995, WP_002414295.1, OG1X_RS09190, WP_002364407.1, WP_002413630.1, OG1X_RS06235, WP_002357579.1